Pathway: Carbon metabolism - Desulfoscipio gibsoniae
KEGG pathway dgi01200
Organism: Desulfoscipio gibsoniae (Prokaryotes > Bacteria > Clostridia > Desulfoscipio)
Genes are placed on KEGG's reference pathway by orthology. The organism may not use every step.
Class: Pathway map

Glycolysis (Embden-Meyerhof pathway), glucose => pyruvate (module M00001, complete in this genome)
(1) alpha-D-Glucose => alpha-D-Glucose 6-phosphate. ATP + alpha-D-Glucose <=> ADP + alpha-D-Glucose 6-phosphate (R01786, EC 2.7.1.1). Catalysed by hexokinase: Desgi_2644.
(2) alpha-D-Glucose 6-phosphate <=> D-Fructose 6-phosphate (R13199, EC 5.3.1.9). Catalysed by glucose-6-phosphate isomerase: Desgi_4308.
(3) D-Fructose 6-phosphate => D-Fructose 1,6-bisphosphate. ATP + D-Fructose 6-phosphate <=> ADP + D-Fructose 1,6-bisphosphate (R00756, EC 2.7.1.11). Catalysed by 6-phosphofructokinase 1: Desgi_2440; ATP-dependent phosphofructokinase / diphosphate-dependent phosphofructokinase: Desgi_1989.
(4) D-Fructose 1,6-bisphosphate <=> Glycerone phosphate + D-Glyceraldehyde 3-phosphate (R01068, EC 4.1.2.13). Catalysed by fructose-bisphosphate aldolase, class II: Desgi_4631.
(5) Glycerone phosphate <=> D-Glyceraldehyde 3-phosphate. D-Glyceraldehyde 3-phosphate <=> Glycerone phosphate (R01015, EC 5.3.1.1). Catalysed by triosephosphate isomerase (TIM): Desgi_4298.
(6) D-Glyceraldehyde 3-phosphate <=> 3-Phospho-D-glyceroyl phosphate. D-Glyceraldehyde 3-phosphate + Orthophosphate + NAD+ <=> 3-Phospho-D-glyceroyl phosphate + NADH + H+ (R01061, EC 1.2.1.12). Catalysed by glyceraldehyde 3-phosphate dehydrogenase (phosphorylating): Desgi_3338, Desgi_4300.
(7) 3-Phospho-D-glyceroyl phosphate <=> 3-Phospho-D-glycerate. ATP + 3-Phospho-D-glycerate <=> ADP + 3-Phospho-D-glyceroyl phosphate (R01512, EC 2.7.2.3). Catalysed by phosphoglycerate kinase: Desgi_4299.
(8) 3-Phospho-D-glycerate <=> 2-Phospho-D-glycerate. 2-Phospho-D-glycerate <=> 3-Phospho-D-glycerate (R01518, EC 5.4.2.12). Catalysed by 2,3-bisphosphoglycerate-independent phosphoglycerate mutase: Desgi_4297; 2,3-bisphosphoglycerate-independent phosphoglycerate mutase: Desgi_2525.
(9) 2-Phospho-D-glycerate <=> Phosphoenolpyruvate. 2-Phospho-D-glycerate <=> Phosphoenolpyruvate + H2O (R00658, EC 4.2.1.11). Catalysed by enolase 1/2/3: Desgi_4296.
(10) Phosphoenolpyruvate => Pyruvate. ATP + Pyruvate <=> ADP + Phosphoenolpyruvate (R00200, EC 2.7.1.40). Catalysed by pyruvate kinase: Desgi_2439.

Citrate cycle (TCA cycle, Krebs cycle) (module M00009, complete in this genome)
(1) Acetyl-CoA + Oxaloacetate <=> Citrate. Citrate + CoA <=> Acetyl-CoA + H2O + Oxaloacetate (R00351, EC 2.3.3.1, 2.3.3.5). Catalysed by citrate synthase: Desgi_2412.
(2) Citrate => Isocitrate. Citrate <=> cis-Aconitate + H2O (R01325, EC 4.2.1.3). Catalysed by aconitate hydratase: Desgi_1576. Then: Isocitrate <=> cis-Aconitate + H2O (R01900, EC 4.2.1.3). Catalysed by aconitate hydratase: Desgi_1576. Alternatively: Citrate <=> Isocitrate (R01324, EC 4.2.1.3). Catalysed by aconitate hydratase: Desgi_1576.
(3) Isocitrate => 2-Oxoglutarate. Isocitrate + NADP+ <=> Oxalosuccinate + NADPH + H+ (R01899, EC 1.1.1.42). Catalysed by isocitrate dehydrogenase: Desgi_4665. Then: Oxalosuccinate <=> 2-Oxoglutarate + CO2 (R00268, EC 1.1.1.42). Catalysed by isocitrate dehydrogenase: Desgi_4665. Alternatively: Isocitrate + NADP+ <=> 2-Oxoglutarate + CO2 + NADPH + H+ (R00267, EC 1.1.1.42). Catalysed by isocitrate dehydrogenase: Desgi_4665.
(4) 2-Oxoglutarate + Enzyme N6-(lipoyl)lysine => [Dihydrolipoyllysine-residue succinyltransferase] S-succinyldihydrolipoyllysine. Reaction R00621 then R03316 or R01700. No gene is listed for this step.
(5) [Dihydrolipoyllysine-residue succinyltransferase] S-succinyldihydrolipoyllysine => Succinyl-CoA + Enzyme N6-(dihydrolipoyl)lysine. Reaction R02570. No gene is listed for this step.
(6) Enzyme N6-(dihydrolipoyl)lysine => Enzyme N6-(lipoyl)lysine. Reaction R07618. No gene is listed for this step.
  Alternative to steps 4-5: 2-Oxoglutarate <=> Succinyl-CoA. 2 Reduced ferredoxin + Succinyl-CoA + CO2 + 2 H+ <=> 2 Oxidized ferredoxin + 2-Oxoglutarate + CoA (R01197, EC 1.2.7.11, 1.2.7.3). Catalysed by 2-oxoglutarate/2-oxoacid ferredoxin oxidoreductase subunit alpha: Desgi_0085, Desgi_2587, Desgi_3043; 2-oxoglutarate/2-oxoacid ferredoxin oxidoreductase subunit beta: Desgi_0086, Desgi_2095, Desgi_2586, Desgi_3042; 2-oxoglutarate ferredoxin oxidoreductase subunit delta: Desgi_0088, Desgi_2588, Desgi_3044; 2-oxoglutarate ferredoxin oxidoreductase subunit gamma: Desgi_0087, Desgi_2585, Desgi_3041.
(7) Succinyl-CoA <=> Succinate. ATP + Succinate + CoA <=> ADP + Orthophosphate + Succinyl-CoA (R00405, EC 6.2.1.5). Catalysed by succinyl-CoA synthetase alpha subunit: Desgi_1955; succinyl-CoA synthetase beta subunit: Desgi_1954.
(8) Succinate <=> Fumarate. Quinone + Succinate <=> Hydroquinone + Fumarate (R02164, EC 1.3.5.1). Catalysed by succinate dehydrogenase flavoprotein subunit: Desgi_0080; succinate dehydrogenase iron-sulfur subunit: Desgi_0079; succinate dehydrogenase cytochrome b subunit: Desgi_0077; succinate dehydrogenase membrane anchor subunit: Desgi_0078.
(9) Fumarate <=> (S)-Malate. (S)-Malate <=> Fumarate + H2O (R01082, EC 4.2.1.2). Catalysed by fumarate hydratase subunit alpha: Desgi_0075, Desgi_1952; fumarate hydratase subunit beta: Desgi_1953.
(10) (S)-Malate <=> Oxaloacetate. (S)-Malate + NAD+ <=> Oxaloacetate + NADH + H+ (R00342, EC 1.1.1.37). Catalysed by malate dehydrogenase: Desgi_1960.

Reductive acetyl-CoA pathway (Wood-Ljungdahl pathway) (module M00377, complete in this genome)
(1) CO2 <=> CO. CO + H2O + 2 Oxidized ferredoxin <=> CO2 + 2 Reduced ferredoxin + 2 H+ (R07157, EC 1.2.7.4). Catalysed by anaerobic carbon-monoxide dehydrogenase iron sulfur subunit: Desgi_2377, Desgi_3079, Desgi_3959; anaerobic carbon-monoxide dehydrogenase catalytic subunit: Desgi_0522, Desgi_1185, Desgi_2052, Desgi_2753, Desgi_3080.
(2) From the substrate of step 1: CO2 => Formate. Formate + NADP+ <=> CO2 + NADPH + H+ (R00134, EC 1.17.1.10). Catalysed by formate dehydrogenase (NADP+) alpha subunit: Desgi_2136, Desgi_3847.
(3) Formate + Tetrahydrofolate => 10-Formyltetrahydrofolate. Tetrahydrofolate + Formate + ATP <=> ADP + Orthophosphate + 10-Formyltetrahydrofolate (R00943, EC 6.3.4.3). Catalysed by formate--tetrahydrofolate ligase: Desgi_0162.
(4) 10-Formyltetrahydrofolate => 5,10-Methenyltetrahydrofolate. 5,10-Methenyltetrahydrofolate + H2O <=> 10-Formyltetrahydrofolate + H+ (R01655, EC 3.5.4.9). Catalysed by methylenetetrahydrofolate dehydrogenase (NADP+) / methenyltetrahydrofolate cyclohydrolase: Desgi_2606; methenyltetrahydrofolate cyclohydrolase: Desgi_2605.
(5) 5,10-Methenyltetrahydrofolate => 5,10-Methylenetetrahydrofolate. 5,10-Methylenetetrahydrofolate + NADP+ <=> 5,10-Methenyltetrahydrofolate + NADPH (R01220, EC 1.5.1.5). Catalysed by methylenetetrahydrofolate dehydrogenase (NADP+) / methenyltetrahydrofolate cyclohydrolase: Desgi_2606.
(6) 5,10-Methylenetetrahydrofolate => 5-Methyltetrahydrofolate. 5-Methyltetrahydrofolate + NAD+ <=> 5,10-Methylenetetrahydrofolate + NADH + H+ (R07168, EC 1.5.1.54). Catalysed by methylenetetrahydrofolate reductase (NADH): Desgi_2033, Desgi_2037.
(7) CO + 5-Methyltetrahydrofolate => Tetrahydrofolate + Acetyl-CoA. 5-Methyltetrahydrofolate + Co(I) corrinoid protein + H+ <=> Methyl-Co(III) corrinoid protein + Tetrahydrofolate (R02289, EC 2.1.1.258). Catalysed by 5-methyltetrahydrofolate corrinoid/iron sulfur protein methyltransferase: Desgi_0674, Desgi_2047, Desgi_3921. Then: Acetyl-CoA + Co(I) corrinoid protein + H+ <=> CO + Methyl-Co(III) corrinoid protein + CoA (R08433, EC 2.3.1.169). Catalysed by acetyl-CoA synthase: Desgi_0523, Desgi_1186, Desgi_2051. Alternatively: Tetrahydrofolate + Acetyl-CoA <=> 5-Methyltetrahydrofolate + CoA + CO (R10243, EC 2.1.1.258, 2.3.1.169). Catalysed by acetyl-CoA decarbonylase/synthase, CODH/ACS complex subunit delta: Desgi_2048; acetyl-CoA decarbonylase/synthase, CODH/ACS complex subunit gamma: Desgi_2050; acetyl-CoA synthase: Desgi_0523, Desgi_1186, Desgi_2051; 5-methyltetrahydrofolate corrinoid/iron sulfur protein methyltransferase: Desgi_0674, Desgi_2047, Desgi_3921.

Pentose phosphate pathway, non-oxidative phase, fructose-6P => ribose-5P (module M00007, complete in this genome)
(1) D-Fructose 6-phosphate + D-Glyceraldehyde 3-phosphate <=> D-Erythrose 4-phosphate + D-Xylulose 5-phosphate (R01067, EC 2.2.1.1). Catalysed by transketolase: Desgi_4332, Desgi_4333.
(2) D-Erythrose 4-phosphate + D-Fructose 6-phosphate <=> Sedoheptulose 7-phosphate + D-Glyceraldehyde 3-phosphate. Sedoheptulose 7-phosphate + D-Glyceraldehyde 3-phosphate <=> D-Erythrose 4-phosphate + D-Fructose 6-phosphate (R08575, EC 2.2.1.2). Catalysed by transaldolase: Desgi_4630.
(3) Sedoheptulose 7-phosphate + D-Glyceraldehyde 3-phosphate <=> D-Ribose 5-phosphate + D-Xylulose 5-phosphate (R01641, EC 2.2.1.1). Catalysed by transketolase: Desgi_4332, Desgi_4333.
(4) D-Xylulose 5-phosphate <=> D-Ribulose 5-phosphate. D-Ribulose 5-phosphate <=> D-Xylulose 5-phosphate (R01529, EC 5.1.3.1). Catalysed by ribulose-phosphate 3-epimerase: Desgi_2831.
(5) D-Ribulose 5-phosphate <=> D-Ribose 5-phosphate. D-Ribose 5-phosphate <=> D-Ribulose 5-phosphate (R01056, EC 5.3.1.6). Catalysed by ribose 5-phosphate isomerase B: Desgi_4615.

Cysteine biosynthesis, serine => cysteine (module M00021, complete in this genome)
(1) L-Serine => O-Acetyl-L-serine. L-Serine + Acetyl-CoA <=> O-Acetyl-L-serine + CoA (R00586, EC 2.3.1.30). Catalysed by serine O-acetyltransferase: Desgi_0337.
(2) O-Acetyl-L-serine + Hydrogen sulfide => L-Cysteine. O-Acetyl-L-serine + Hydrogen sulfide <=> L-Cysteine + Acetate (R00897, EC 2.5.1.47). Catalysed by cysteine synthase: Desgi_1215, Desgi_2993.

Reductive pentose phosphate cycle (Calvin cycle) (module M00165, partly present)
(1) CO2 + D-Ribulose 1,5-bisphosphate => 3-Phospho-D-glycerate. Reaction R00024. No gene is listed for this step.
(2) 3-Phospho-D-glycerate <=> 3-Phospho-D-glyceroyl phosphate. Reaction R01512 (Desgi_4299), as in step 7 of module M00001.
(3) 3-Phospho-D-glyceroyl phosphate <=> D-Glyceraldehyde 3-phosphate. Reaction R01061 (Desgi_3338, Desgi_4300), as in step 6 of module M00001.
(4) D-Glyceraldehyde 3-phosphate <=> Glycerone phosphate. Reaction R01015 (Desgi_4298), as in step 5 of module M00001.
(5) D-Glyceraldehyde 3-phosphate + Glycerone phosphate <=> D-Fructose 1,6-bisphosphate. Reaction R01068 (Desgi_4631), as in step 4 of module M00001.
(6) D-Fructose 1,6-bisphosphate => D-Fructose 6-phosphate. D-Fructose 1,6-bisphosphate + H2O <=> D-Fructose 6-phosphate + Orthophosphate (R00762, EC 3.1.3.11). Catalysed by fructose-1,6-bisphosphatase II: Desgi_0585.
(7) D-Fructose 6-phosphate + D-Glyceraldehyde 3-phosphate <=> D-Erythrose 4-phosphate + D-Xylulose 5-phosphate. Reaction R01067 (Desgi_4332, Desgi_4333), as in step 1 of module M00007.
(8) D-Erythrose 4-phosphate + Glycerone phosphate => Sedoheptulose 1,7-bisphosphate. Sedoheptulose 1,7-bisphosphate <=> Glycerone phosphate + D-Erythrose 4-phosphate (R01829, EC 4.1.2.13). Catalysed by fructose-bisphosphate aldolase, class II: Desgi_4631.
(9) From the product of step 7: D-Erythrose 4-phosphate + D-Fructose 6-phosphate <=> Sedoheptulose 7-phosphate + D-Glyceraldehyde 3-phosphate. Reaction R08575 (Desgi_4630), as in step 2 of module M00007.
(10) From the product of step 8: Sedoheptulose 1,7-bisphosphate => Sedoheptulose 7-phosphate. Reaction R01845. No gene is listed for this step.
(11) Sedoheptulose 7-phosphate + D-Glyceraldehyde 3-phosphate <=> D-Ribose 5-phosphate + D-Xylulose 5-phosphate. Reaction R01641 (Desgi_4332, Desgi_4333), as in step 3 of module M00007.
(12) D-Ribose 5-phosphate <=> D-Ribulose 5-phosphate. Reaction R01056 (Desgi_4615), as in step 5 of module M00007.
(13) From the product of step 11: D-Xylulose 5-phosphate <=> D-Ribulose 5-phosphate. Reaction R01529 (Desgi_2831), as in step 4 of module M00007.
(14) D-Ribulose 5-phosphate => D-Ribulose 1,5-bisphosphate. Reaction R01523. No gene is listed for this step.

Pentose phosphate pathway (Pentose phosphate cycle) (module M00004, partly present)
(1) beta-D-Glucose 6-phosphate => D-Glucono-1,5-lactone 6-phosphate. beta-D-Glucose 6-phosphate + NADP+ <=> D-Glucono-1,5-lactone 6-phosphate + NADPH + H+ (R02736, EC 1.1.1.363, 1.1.1.49). Catalysed by glucose-6-phosphate 1-dehydrogenase: Desgi_1574. Alternatively: beta-D-Glucose 6-phosphate + NAD+ <=> D-Glucono-1,5-lactone 6-phosphate + NADH + H+ (R10907, EC 1.1.1.363). Catalysed by glucose-6-phosphate 1-dehydrogenase: Desgi_1574.
(2) D-Glucono-1,5-lactone 6-phosphate => 6-Phospho-D-gluconate. Reaction R02035. No gene is listed for this step.
(3) 6-Phospho-D-gluconate => D-Ribulose 5-phosphate. 6-Phospho-D-gluconate + NADP+ <=> D-Ribulose 5-phosphate + CO2 + NADPH + H+ (R01528, EC 1.1.1.44). Catalysed by 6-phosphogluconate dehydrogenase: Desgi_1575. Alternatively: 6-Phospho-D-gluconate + NAD+ <=> D-Ribulose 5-phosphate + CO2 + NADH + H+ (R10221, EC 1.1.1.343). Catalysed by 6-phosphogluconate dehydrogenase: Desgi_1575.
(4) D-Ribulose 5-phosphate <=> D-Xylulose 5-phosphate. Reaction R01529 (Desgi_2831), as in step 4 of module M00007.
(5) From the product of step 3: D-Ribulose 5-phosphate <=> D-Ribose 5-phosphate. Reaction R01056 (Desgi_4615), as in step 5 of module M00007.
(6) D-Ribose 5-phosphate + D-Xylulose 5-phosphate <=> Sedoheptulose 7-phosphate + D-Glyceraldehyde 3-phosphate. Reaction R01641 (Desgi_4332, Desgi_4333), as in step 3 of module M00007.
(7) Sedoheptulose 7-phosphate + D-Glyceraldehyde 3-phosphate <=> D-Erythrose 4-phosphate + D-Fructose 6-phosphate. Reaction R08575 (Desgi_4630), as in step 2 of module M00007.
(8) D-Erythrose 4-phosphate + D-Xylulose 5-phosphate <=> D-Fructose 6-phosphate + D-Glyceraldehyde 3-phosphate. Reaction R01067 (Desgi_4332, Desgi_4333), as in step 1 of module M00007.
(9) D-Fructose 6-phosphate <=> alpha-D-Glucose 6-phosphate. Reaction R13199 (Desgi_4308), as in step 2 of module M00001.
(10) alpha-D-Glucose 6-phosphate <=> beta-D-Glucose 6-phosphate (R02739, EC 5.3.1.9). Catalysed by glucose-6-phosphate isomerase: Desgi_4308.

Reductive citrate cycle (Arnon-Buchanan cycle) (module M00173, partly present)
(1) Acetyl-CoA <=> Pyruvate. 2 Reduced ferredoxin + Acetyl-CoA + CO2 + 2 H+ <=> 2 Oxidized ferredoxin + Pyruvate + CoA (R01196, EC 1.2.7.1, 1.2.7.11). Catalysed by pyruvate ferredoxin oxidoreductase alpha subunit: Desgi_1127; pyruvate ferredoxin oxidoreductase gamma subunit: Desgi_1125; 2-oxoglutarate/2-oxoacid ferredoxin oxidoreductase subunit alpha: Desgi_0085, Desgi_2587, Desgi_3043; 2-oxoglutarate/2-oxoacid ferredoxin oxidoreductase subunit beta: Desgi_0086, Desgi_2095, Desgi_2586, Desgi_3042.
(2) Pyruvate => Phosphoenolpyruvate. ATP + Pyruvate + H2O <=> AMP + Phosphoenolpyruvate + Orthophosphate (R00199, EC 2.7.9.2). Catalysed by pyruvate, water dikinase: Desgi_2406, Desgi_2407. Alternatively: ATP + Pyruvate + Orthophosphate <=> AMP + Phosphoenolpyruvate + Diphosphate (R00206, EC 2.7.9.1). Catalysed by pyruvate, orthophosphate dikinase: Desgi_1368.
(3) Phosphoenolpyruvate => Oxaloacetate. Reaction R00345. No gene is listed for this step.
  Alternative to steps 2-3: Pyruvate => Oxaloacetate. ATP + Pyruvate + HCO3- <=> ADP + Orthophosphate + Oxaloacetate (R00344, EC 6.4.1.1). Catalysed by pyruvate carboxylase subunit B: Desgi_1961.
(4) Oxaloacetate <=> (S)-Malate. Reaction R00342 (Desgi_1960), as in step 10 of module M00009.
(5) (S)-Malate <=> Fumarate. Reaction R01082 (Desgi_0075, Desgi_1952, Desgi_1953), as in step 9 of module M00009.
(6) Fumarate <=> Succinate. Reaction R02164 (Desgi_0080, Desgi_0079, Desgi_0077, Desgi_0078), as in step 8 of module M00009.
(7) Succinate <=> Succinyl-CoA. Reaction R00405 (Desgi_1955, Desgi_1954), as in step 7 of module M00009.
(8) Succinyl-CoA <=> 2-Oxoglutarate. Reaction R01197 (Desgi_0085, Desgi_2587, Desgi_3043, Desgi_0086, Desgi_2095, Desgi_2586, Desgi_3042, Desgi_0088, Desgi_2588, Desgi_3044, Desgi_0087, Desgi_2585, Desgi_3041), as in the alternative to steps 4-5 of module M00009.
(9) 2-Oxoglutarate <=> Isocitrate. Reaction R00267 (Desgi_4665), as in step 3 of module M00009.
(10) Isocitrate => cis-Aconitate. Reaction R01900 (Desgi_1576), as in step 2 of module M00009.
(11) cis-Aconitate => Citrate. Reaction R01325 (Desgi_1576), as in step 2 of module M00009.
(12) Citrate => (3S)-Citryl-CoA. Reaction R01322. No gene is listed for this step.
(13) (3S)-Citryl-CoA => Oxaloacetate + Acetyl-CoA. Reaction R00354. No gene is listed for this step.

Methanogenesis, methylamine/dimethylamine/trimethylamine => methane (module M00563, partly present)
(1) Methylamine => 2-(Methylthio)ethanesulfonate. Reaction R09998. No gene is listed for this step.
(2) New starting compound: Dimethylamine => 2-(Methylthio)ethanesulfonate. Reaction R09999. No gene is listed for this step.
(3) New starting compound: Trimethylamine => 2-(Methylthio)ethanesulfonate. Trimethylamine + Coenzyme M <=> 2-(Methylthio)ethanesulfonate + Dimethylamine (R09124, EC 2.1.1.247, 2.1.1.250). Catalysed by trimethylamine corrinoid protein: Desgi_3903.
(4) 2-(Methylthio)ethanesulfonate + Coenzyme B => Methane + Coenzyme M 7-mercaptoheptanoylthreonine-phosphate heterodisulfide. Reaction R04541. No gene is listed for this step.
(5) Coenzyme M 7-mercaptoheptanoylthreonine-phosphate heterodisulfide => Coenzyme B. Coenzyme B + Coenzyme M + 2 Oxidized ferredoxin <=> Coenzyme M 7-mercaptoheptanoylthreonine-phosphate heterodisulfide + 2 Reduced ferredoxin + 2 H+ (R11931, EC 1.8.7.3). Catalysed by heterodisulfide reductase subunit A2: Desgi_0481, Desgi_0792, Desgi_0793, Desgi_1112, Desgi_1163, Desgi_1605, Desgi_1755, Desgi_1974, Desgi_1980, Desgi_2036, Desgi_2040, Desgi_2046, Desgi_2163, Desgi_3841; heterodisulfide reductase subunit B2: Desgi_1604, Desgi_2164, Desgi_3697; heterodisulfide reductase subunit C2: Desgi_0795, Desgi_1603, Desgi_2165, Desgi_3698. Alternatively: Coenzyme B + Coenzyme M + 2 Coenzyme F420 + 2 Reduced ferredoxin + 2 H+ <=> Coenzyme M 7-mercaptoheptanoylthreonine-phosphate heterodisulfide + 2 Reduced coenzyme F420 + 2 Oxidized ferredoxin (R11928, EC 1.8.98.4). Catalysed by heterodisulfide reductase subunit A2: Desgi_0481, Desgi_0792, Desgi_0793, Desgi_1112, Desgi_1163, Desgi_1605, Desgi_1755, Desgi_1974, Desgi_1980, Desgi_2036, Desgi_2040, Desgi_2046, Desgi_2163, Desgi_3841; heterodisulfide reductase subunit B2: Desgi_1604, Desgi_2164, Desgi_3697; heterodisulfide reductase subunit C2: Desgi_0795, Desgi_1603, Desgi_2165, Desgi_3698. Alternatively: Coenzyme B + Coenzyme M + 2 Reduced ferredoxin + 2 H+ <=> Coenzyme M 7-mercaptoheptanoylthreonine-phosphate heterodisulfide + 2 Oxidized ferredoxin + 2 Hydrogen (R11943, EC 1.8.98.5). Catalysed by heterodisulfide reductase subunit A2: Desgi_0481, Desgi_0792, Desgi_0793, Desgi_1112, Desgi_1163, Desgi_1605, Desgi_1755, Desgi_1974, Desgi_1980, Desgi_2036, Desgi_2040, Desgi_2046, Desgi_2163, Desgi_3841; heterodisulfide reductase subunit B2: Desgi_1604, Desgi_2164, Desgi_3697; heterodisulfide reductase subunit C2: Desgi_0795, Desgi_1603, Desgi_2165, Desgi_3698; F420-non-reducing hydrogenase large subunit: Desgi_1166; F420-non-reducing hydrogenase iron-sulfur subunit: Desgi_0482, Desgi_0791, Desgi_1113, Desgi_1164, Desgi_1754, Desgi_1975, Desgi_1981, Desgi_2035, Desgi_2039, Desgi_2045, Desgi_3840; F420-non-reducing hydrogenase small subunit: Desgi_1165. Alternatively: Coenzyme B + Coenzyme M + 2 Reduced ferredoxin + 2 CO2 + 2 H+ <=> Coenzyme M 7-mercaptoheptanoylthreonine-phosphate heterodisulfide + 2 Oxidized ferredoxin + 2 Formate (R11944, EC 1.8.98.6). Catalysed by formate dehydrogenase (coenzyme F420) beta subunit: Desgi_2044; heterodisulfide reductase subunit A2: Desgi_0481, Desgi_0792, Desgi_0793, Desgi_1112, Desgi_1163, Desgi_1605, Desgi_1755, Desgi_1974, Desgi_1980, Desgi_2036, Desgi_2040, Desgi_2046, Desgi_2163, Desgi_3841; heterodisulfide reductase subunit B2: Desgi_1604, Desgi_2164, Desgi_3697; heterodisulfide reductase subunit C2: Desgi_0795, Desgi_1603, Desgi_2165, Desgi_3698; F420-non-reducing hydrogenase iron-sulfur subunit: Desgi_0482, Desgi_0791, Desgi_1113, Desgi_1164, Desgi_1754, Desgi_1975, Desgi_1981, Desgi_2035, Desgi_2039, Desgi_2045, Desgi_3840; formate dehydrogenase (coenzyme F420) alpha subunit: Desgi_0611, Desgi_0612.

Serine biosynthesis, glycerate-3P => serine (module M00020, partly present)
(1) 3-Phospho-D-glycerate => 3-Phosphonooxypyruvate. 3-Phospho-D-glycerate + NAD+ <=> 3-Phosphonooxypyruvate + NADH + H+ (R01513, EC 1.1.1.95). Catalysed by D-3-phosphoglycerate dehydrogenase / 2-oxoglutarate reductase: Desgi_0016.
(2) 3-Phosphonooxypyruvate => O-Phospho-L-serine. Reaction R04173. No gene is listed for this step.
(3) O-Phospho-L-serine => L-Serine. O-Phospho-L-serine + H2O <=> L-Serine + Orthophosphate (R00582, EC 3.1.3.3). Catalysed by phosphoserine phosphatase: Desgi_1897.

Propanoyl-CoA metabolism, propanoyl-CoA => succinyl-CoA (module M00741, partly present)
(1) Propanoyl-CoA => (S)-Methylmalonyl-CoA. Reaction R01859. No gene is listed for this step.
(2) (S)-Methylmalonyl-CoA => (R)-Methylmalonyl-CoA. (R)-Methylmalonyl-CoA <=> (S)-Methylmalonyl-CoA (R02765, EC 5.1.99.1). Catalysed by methylmalonyl-CoA/ethylmalonyl-CoA epimerase: Desgi_1108, Desgi_1958.
(3) (R)-Methylmalonyl-CoA <=> Succinyl-CoA (R00833, EC 5.4.99.2). Catalysed by methylmalonyl-CoA mutase, N-terminal domain: Desgi_1139, Desgi_1906, Desgi_1956; methylmalonyl-CoA mutase, C-terminal domain: Desgi_1140, Desgi_1905, Desgi_1957.

Further reactions
  Acetyl-CoA => Malonyl-CoA. ATP + Acetyl-CoA + HCO3- <=> ADP + Orthophosphate + Malonyl-CoA (R00742, EC 6.4.1.2). Catalysed by acetyl-CoA carboxylase, biotin carboxylase subunit: Desgi_2614.
  3-Hydroxypropionyl-CoA => Propenoyl-CoA. 3-Hydroxypropionyl-CoA <=> Propenoyl-CoA + H2O (R03045, EC 4.2.1.17). Catalysed by 3-hydroxyacyl-CoA dehydrogenase / enoyl-CoA hydratase / 3-hydroxybutyryl-CoA epimerase: Desgi_4020.
  Crotonoyl-CoA <=> (S)-3-Hydroxybutanoyl-CoA. (S)-3-Hydroxybutanoyl-CoA <=> Crotonoyl-CoA + H2O (R03026, EC 4.2.1.150, 4.2.1.17). Catalysed by short-chain-enoyl-CoA hydratase: Desgi_0462, Desgi_0472, Desgi_0473, Desgi_0501, Desgi_1422, Desgi_1925, Desgi_2328, Desgi_2715; 3-hydroxyacyl-CoA dehydrogenase / enoyl-CoA hydratase / 3-hydroxybutyryl-CoA epimerase: Desgi_4020.
  (S)-3-Hydroxybutanoyl-CoA <=> Acetoacetyl-CoA. (S)-3-Hydroxybutanoyl-CoA + NAD+ <=> Acetoacetyl-CoA + NADH + H+ (R01975, EC 1.1.1.35). Catalysed by 3-hydroxyacyl-CoA dehydrogenase / enoyl-CoA hydratase / 3-hydroxybutyryl-CoA epimerase: Desgi_4020; 3-hydroxyacyl-CoA dehydrogenase: Desgi_0407.
  Acetoacetyl-CoA <=> Acetyl-CoA. 2 Acetyl-CoA <=> CoA + Acetoacetyl-CoA (R00238, EC 2.3.1.9). Catalysed by acetyl-CoA C-acetyltransferase: Desgi_0463, Desgi_0469, Desgi_0502, Desgi_1151, Desgi_1923, Desgi_1965, Desgi_3331, Desgi_4021, Desgi_4673.
  (R)-3-Hydroxybutanoyl-CoA <=> Crotonoyl-CoA. (R)-3-Hydroxybutanoyl-CoA <=> Crotonoyl-CoA + H2O (R03027, EC 4.2.1.55). Catalysed by 3-hydroxybutyryl-CoA dehydratase: Desgi_3610.
  (2S)-Ethylmalonyl-CoA <=> (2R)-Ethylmalonyl-CoA (R09979, EC 5.1.99.1). Catalysed by methylmalonyl-CoA/ethylmalonyl-CoA epimerase: Desgi_1108, Desgi_1958.
  Glycine => L-Serine. 5,10-Methylenetetrahydrofolate + Glycine + H2O <=> Tetrahydrofolate + L-Serine (R00945, EC 2.1.2.1). Catalysed by glycine hydroxymethyltransferase: Desgi_4614.
  (S)-Malate <=> Pyruvate. (S)-Malate + NAD+ <=> Pyruvate + CO2 + NADH + H+ (R00214, EC 1.1.1.38). Catalysed by malate dehydrogenase (oxaloacetate-decarboxylating): Desgi_1181, Desgi_3912.
  CO2 <=> Formylmethanofuran. Formylmethanofuran + 2 Oxidized ferredoxin + H2O <=> Methanofuran + 2 Reduced ferredoxin + CO2 + 2 H+ (R03015, EC 1.2.7.12). Catalysed by formylmethanofuran dehydrogenase subunit E: Desgi_0910.
  Acetate => Acetyl-CoA. ATP + Acetate + CoA <=> AMP + Diphosphate + Acetyl-CoA (R00235, EC 6.2.1.1). Catalysed by acetyl-CoA synthetase: Desgi_2132, Desgi_2695, Desgi_2828.
  Acetyl-CoA => 5-Methyl-5,6,7,8-tetrahydromethanopterin. Acetyl-CoA + 5,6,7,8-Tetrahydromethanopterin <=> CoA + 5-Methyl-5,6,7,8-tetrahydromethanopterin + CO (R09096). Catalysed by acetyl-CoA decarbonylase/synthase, CODH/ACS complex subunit delta: Desgi_2048; acetyl-CoA decarbonylase/synthase, CODH/ACS complex subunit gamma: Desgi_2050.
  Propanoyl-CoA => Propenoyl-CoA. Electron-transferring flavoprotein + Propanoyl-CoA <=> Reduced electron-transferring flavoprotein + Propenoyl-CoA (R04432, EC 1.3.8.1). Catalysed by butyryl-CoA dehydrogenase: Desgi_1918.
  Oxaloacetate => Phosphoenolpyruvate. ATP + Oxaloacetate <=> ADP + Phosphoenolpyruvate + CO2 (R00341, EC 4.1.1.49). Catalysed by phosphoenolpyruvate carboxykinase (ATP): Desgi_2333.
  CO => Acetyl-CoA. Acetyl-CoA + Tetrahydrosarcinapterin <=> CoA + 5-Methyl-H4SPT + CO (R10219). Catalysed by acetyl-CoA decarbonylase/synthase, CODH/ACS complex subunit delta: Desgi_2048; acetyl-CoA decarbonylase/synthase, CODH/ACS complex subunit gamma: Desgi_2050.
  D-Ribose 5-phosphate <=> 5-Phospho-alpha-D-ribose 1-diphosphate. ATP + D-Ribose 5-phosphate <=> AMP + 5-Phospho-alpha-D-ribose 1-diphosphate (R01049, EC 2.7.6.1). Catalysed by ribose-phosphate pyrophosphokinase: Desgi_0123.
  D-Glyceraldehyde => D-Glycerate. D-Glyceraldehyde + H2O + Oxidized ferredoxin <=> D-Glycerate + H+ + Reduced ferredoxin (R08571, EC 1.2.7.5). Catalysed by aldehyde:ferredoxin oxidoreductase: Desgi_0477, Desgi_0485, Desgi_0509, Desgi_0518, Desgi_2316, Desgi_2902, Desgi_3038, Desgi_3845, Desgi_3919, Desgi_3960, Desgi_4598.
  Pyruvate => Acetyl-CoA. Pyruvate + CoA + NAD+ <=> Acetyl-CoA + CO2 + NADH + H+ (R00209, EC 1.2.1.104). Catalysed by pyruvate dehydrogenase E2 component (dihydrolipoyllysine-residue acetyltransferase): Desgi_4178.
  4-Hydroxybutanoic acid <=> 4-Hydroxybutyryl-CoA. 4-Hydroxybutanoic acid + Acetyl-CoA <=> 4-Hydroxybutyryl-CoA + Acetate (R05336, EC 2.8.3.-). Catalysed by 4-hydroxybutyrate CoA-transferase: Desgi_1585.
  Butanoyl-CoA => Crotonoyl-CoA. Butanoyl-CoA + FAD <=> FADH2 + Crotonoyl-CoA (R01175, EC 1.3.8.1). Catalysed by butyryl-CoA dehydrogenase: Desgi_1918.
  (S)-3-Hydroxybutanoyl-CoA <=> Acetoacetyl-CoA. (S)-3-Hydroxybutanoyl-CoA + NADP+ <=> Acetoacetyl-CoA + NADPH + H+ (R01976, EC 1.1.1.157). Catalysed by 3-hydroxybutyryl-CoA dehydrogenase: Desgi_0471, Desgi_0474, Desgi_0500, Desgi_1421, Desgi_1924, Desgi_2330, Desgi_2711, Desgi_4671.
  alpha-D-Glucose 6-phosphate <=> beta-D-Fructose 6-phosphate (R02740, EC 5.3.1.9). Catalysed by glucose-6-phosphate isomerase: Desgi_4308.
  Formylmethanofuran => Formate. Formylmethanofuran + H2O <=> Formate + Methanofuran (R08060, EC 1.2.7.12). Catalysed by formylmethanofuran dehydrogenase subunit E: Desgi_0910.
  Formate => CO2. Formate + NAD+ <=> H+ + CO2 + NADH (R00519, EC 1.17.1.9). Catalysed by formate dehydrogenase major subunit: Desgi_1522; formate dehydrogenase iron-sulfur subunit: Desgi_0927, Desgi_1523.
  Formate => CO2. Formate + Coenzyme F420 <=> CO2 + Reduced coenzyme F420 (R10797, EC 1.17.98.3). Catalysed by formate dehydrogenase (coenzyme F420) beta subunit: Desgi_2044; formate dehydrogenase (coenzyme F420) alpha subunit: Desgi_0611, Desgi_0612.

Modules complete in this genome
  Cysteine biosynthesis, serine => cysteine (M00021)
  Citrate cycle, first carbon oxidation, oxaloacetate => 2-oxoglutarate (M00010)
  Citrate cycle, second carbon oxidation, 2-oxoglutarate => oxaloacetate (M00011)
  Glycolysis, core module involving three-carbon compounds (M00002)
  PRPP biosynthesis, ribose-5P => PRPP (M00005)
  Glycolysis (Embden-Meyerhof pathway), glucose => pyruvate (M00001)
  Reductive acetyl-CoA pathway (Wood-Ljungdahl pathway) (M00377)
  Pentose phosphate pathway, non-oxidative phase, fructose-6P => ribose-5P (M00007)
  Citrate cycle (TCA cycle, Krebs cycle) (M00009)
